One subsystem of KBase model GCF_000010525.1, a genome-scale metabolic model of Azorhizobium caulinodans ORS 571: 7 reactions and 5 genes.
The model file names no subsystems; reactions are grouped by the subsystem or pathway that their identifiers have in BiGG, VMH, KEGG or MetaCyc, so a group may be only a fragment of its pathway.

- H2O + Bactoprenyl diphosphate -> Phosphate + 2 H+ + Undecaprenylphosphate in the cytosol. Undecaprenyl-diphosphate phosphohydrolase (EC 3.6.1.27), encoded by AZC_RS23955.
- Undecaprenylphosphate + UDPMurAc(oyl-L-Ala-D-gamma-Glu-L-Lys-D-Ala-D-Ala) <-> UMP + MurAc(oyl-L-Ala-D-gamma-Glu-L-Lys-D-Ala-D-Ala)-diphospho- undecaprenol in the cytosol. UDPMurAc(oyl-L-Ala-D-gamma-Glu-L-Lys-D-Ala-D-Ala):undecaprenyl-phosphate phospho-N-acetylmuramoyl-pentapeptide-transferase (EC 2.7.8.13), encoded by AZC_RS23275.
- Undecaprenylphosphate + UDP-N-acetylmuramoyl-L-alanyl-D-glutamyl-6-carboxy-L-lysyl-D-alanyl- D-alanine <-> UMP + Undecaprenyl-diphospho-N-acetylmuramoyl-L-alanyl-D-glutamyl-meso-2-6-diaminopimeloyl-D-alanyl-D-alanine in the cytosol. UDP-N-acetylmuramoyl-L-alanyl-gamma-D-glutamyl-meso-2,6-diaminopimeloyl-D-alanyl-D-alanine:undecaprenyl-phosphate phospho-N-acetylmuramoyl-pentapeptide-transferase (EC 2.7.8.13), encoded by AZC_RS23275.
- UDP-N-acetylglucosamine + Undecaprenyl-diphospho-N-acetylmuramoyl-L-alanyl-D-glutamyl-meso-2-6-diaminopimeloyl-D-alanyl-D-alanine <-> UDP + Undecaprenyl-diphospho-N-acetylmuramoyl--N-acetylglucosamine-L-ala-D-glu-meso-2-6-diaminopimeloyl-D-ala-D-ala in the cytosol. UDP-N-acetyl-D-glucosamine:undecaprenyl-diphospho-N-acetylmuramoyl-L-alanyl-gamma-D-glutamyl-meso-2,6-diaminopimeloyl-D-alanyl-D-alanine 4-beta-N-acetylglucosaminlytransferase (EC 2.4.1.227), encoded by AZC_RS23345.
- ATP + NH3 + Undecaprenyl-diphospho-N-acetylmuramoyl--N-acetylglucosamine-L-ala-D-glu-meso-2-6-diaminopimeloyl-D-ala-D-ala -> ADP + Phosphate + H+ + Undecaprenyl-diphospho-N-acetylmuramoyl-(N-acetylglucosamine)-L-alanyl-D-glutaminyl-meso-2,6-diaminopimeloyl-D-alanyl-D-alanine in the cytosol. Undecaprenyl-diphospho-N-acetylmuramoyl-(N-acetylglucosamine)- (EC 6.3.1.2), encoded by AZC_RS07715 and AZC_RS08300.
- UDP-N-acetylglucosamine + MurAc(oyl-L-Ala-D-gamma-Glu-L-Lys-D-Ala-D-Ala)-diphospho- undecaprenol <-> UDP + Undecaprenyl-diphospho-N-acetylmuramoyl-(N-acetylglucosamine)-L-alanyl-gamma-D-glutamyl-L-lysyl-D-alanyl-D-alanine in the cytosol. UDP-N-acetyl-D-glucosamine:N-acetyl-alpha-D-muramyl(oyl-L-Ala-gamma-D-Glu-L-Lys-D-Ala-D-Ala)-diphosphoundecaprenol 4-beta-N-acetylglucosaminlytransferase (EC 2.4.1.227), encoded by AZC_RS23345.
- ATP + NH3 + Undecaprenyl-diphospho-N-acetylmuramoyl-(N-acetylglucosamine)-L-alanyl-gamma-D-glutamyl-L-lysyl-D-alanyl-D-alanine -> ADP + Phosphate + H+ + Undecaprenyl-diphospho-N-acetylmuramoyl-(N-acetylglucosamine)-L-alanyl-D-isoglutaminyl-L-lysyl-D-alanyl-D-alanine in the cytosol. Undecaprenyl-diphospho-N-acetylmuramoyl-(N-acetylglucosamine)-L-alanyl-gamma-D-glutamyl-L-lysyl-D-alanyl-D-alanine:ammonia ligase (ADP-forming) (EC 6.3.5.-), encoded by AZC_RS07715 and AZC_RS08300.

Subsystem: Peptidoglycan biosynthesis